One subsystem of OptFlux repository model iAF692, a genome-scale metabolic model of an organism that the file does not name: 12 reactions.
The model file names no subsystems; reactions are grouped by the subsystem or pathway that their identifiers have in BiGG, VMH, KEGG or MetaCyc, so a group may be only a fragment of its pathway.

- 2-Propanol + NADP+ <=> Acetone + H+ + NADPH in the cytosol. alcohol dehydrogenase 2-propanol NADP (EC 1.1.1.80), no gene assigned.
- 3-Methyl-2-oxobutanoate + CoA + 2 ferredoxin oxidized 2 4Fe-4S <=> CO2 + 2 ferredoxin reduced 2 4Fe-4S + H+ + Isobutyryl-CoA in the cytosol. 2-oxoisovalerate ferredoxin reductase, no gene assigned.
- CoA + 2 ferredoxin oxidized 2 4Fe-4S + Pyruvate <=> Acetyl-CoA + CO2 + 2 ferredoxin reduced 2 4Fe-4S + H+ in the cytosol. pyruvate synthase, no gene assigned.
- 2-Oxobutanoate + CoA + 2 ferredoxin oxidized 2 4Fe-4S <=> CO2 + 2 ferredoxin reduced 2 4Fe-4S + H+ + Propanoyl-CoA in the cytosol. pyruvate synthase, no gene assigned.
- 2 Putrescine => sym-Homospermidine + Ammonium in the cytosol. homospermidine synthase (EC 2.5.1.44), no gene assigned.
- coenzyme ferredoxin 420-2 oxidized + D-Glucose 6-phosphate => 6-phospho-D-glucono-1 5-lactone + coenzyme ferredoxin 420-2 reduced in the cytosol. glucose 6-phosphate dehydrogenase F420-Dependent, no gene assigned.
- ATP + Phosphate + Pyruvate => AMP + H+ + Phosphoenolpyruvate + Diphosphate in the cytosol. Pyruvate phosphate dikinase. (EC 2.7.9.1), no gene assigned.
- D-Glycerate 2-phosphate + ATP => 2 3-Disphospho-D-glycerate + ADP + H+ in the cytosol. 2-phosphoglycerate kinase (EC 2.7.2.-), no gene assigned.
- 2 3-Disphospho-D-glycerate + ATP + H+ => ADP + Cyclic 2 3-bisphospho-D-glycerate + Phosphate in the cytosol. cyclic 2 3-diphosphoglycerate synthase (EC 4.6.1.-), no gene assigned.
- Cyclic 2 3-bisphospho-D-glycerate + H2O => 2 3-Disphospho-D-glycerate + 2 H+ in the cytosol. cyclic 2 3-diphosphoglycerate hydrolase, no gene assigned.
- CO2 + H2O + D-Ribulose 1 5-bisphosphate => 2 3-Phospho-D-glycerate + 2 H+ in the cytosol. ribulose-bisphosphate carboxylase (EC 4.1.1.39), no gene assigned.
- myo-Inositol + NAD+ => 2-Inosose + H+ + NADH in the cytosol. inositol 2-dehydrogenase (EC 1.1.1.18), no gene assigned.

Subsystem: Central Metabolism